Propanoate metabolism in an organism or community that the file does not name
Subsystem of AAA044D11 (celawson87/reverseEcology), a genome-scale metabolic model of an organism or community that the file does not name. It holds 6 reactions and 5 genes.
The model file names no subsystems; reactions are grouped by the subsystem or pathway that their identifiers have in BiGG, VMH, KEGG or MetaCyc, so a group may be only a fragment of its pathway.

1. Propinol adenylate:CoA ligase (AMP-forming), EC 6.2.1.1, 6.2.1.17
   Propionyladenylate + CoA -> Propionyl-CoA + AMP  (cytosol)
   Genes: AAA044D11_CDS_1911

2. Propanoate:CoA ligase (ADP-forming), EC 6.2.1.13
   Propionate + CoA + ATP <-> Propionyl-CoA + ADP + Phosphate  (cytosol)
   Genes: unknown gene and AAA044D11_CDS_1911

3. 2-Methylcitrate oxaloacetate-lyase, EC 2.3.3.5, 4.1.3.31
   Propionyl-CoA + H2O + Oxaloacetate -> 2-Methylcitrate + CoA + H+  (cytosol)
   Genes: AAA044D11_CDS_1820

4. 2-Hydroxybutane-1,2,3-tricarboxylate hydro-lyase, EC 4.2.1.79
   2-Methylcitrate <-> cis-2-Methylaconitate + H2O  (cytosol)
   Genes: AAA044D11_CDS_1212 or AAA044D11_CDS_1819

5. Propanoate:CoA ligase (AMP-forming), EC 6.2.1.1, 6.2.1.17
   Propionyladenylate + PPi -> Propionate + H+ + ATP  (cytosol)
   Genes: AAA044D11_CDS_1911

6. (2S,3R)-3-Hydroxybutane-1,2,3-tricarboxylate pyruvate-lyase, EC 4.1.3.30
   Methylisocitrate <-> Succinate + Pyruvate  (cytosol)
   Genes: AAA044D11_CDS_1821

Genes: AAA044D11_CDS_1911, AAA044D11_CDS_1212, AAA044D11_CDS_1819, AAA044D11_CDS_1821, AAA044D11_CDS_1820